# Alanine, aspartate and glutamate metabolism - Rhodopseudomonas palustris BisA53
KEGG pathway rpe00250
Organism: Rhodopseudomonas palustris BisA53 (Prokaryotes > Bacteria > Alphaproteobacteria > Rhodopseudomonas)
Derived from the reference map by orthology, which does not show that the pathway is active here.
Class: Metabolism > Amino acid metabolism

## Reactions
* Succinate semialdehyde => Succinate. Succinate semialdehyde + NAD+ + H2O <=> Succinate + NADH + H+ (R00713, EC 1.2.1.16). Catalysed by succinate-semialdehyde dehydrogenase / glutarate-semialdehyde dehydrogenase: RPE_0222.
* Succinate semialdehyde => Succinate. Succinate semialdehyde + NADP+ + H2O <=> Succinate + NADPH + H+ (R00714, EC 1.2.1.16, 1.2.1.79). Catalysed by succinate-semialdehyde dehydrogenase / glutarate-semialdehyde dehydrogenase: RPE_0222.
* L-Glutamate <=> Ammonia + 2-Oxoglutarate. L-Glutamate + NADP+ + H2O <=> 2-Oxoglutarate + Ammonia + NADPH + H+ (R00248, EC 1.4.1.13). Catalysed by glutamate synthase (NADPH) large chain: RPE_0683; glutamate synthase (NADPH) small chain: RPE_0682, RPE_0767.
* L-Glutamine + 2-Oxoglutarate => L-Glutamate. 2 L-Glutamate + NADP+ <=> L-Glutamine + 2-Oxoglutarate + NADPH + H+ (R00114, EC 1.4.1.13). Catalysed by glutamate synthase (NADPH) large chain: RPE_0683; glutamate synthase (NADPH) small chain: RPE_0682, RPE_0767.
* L-Glutamate => L-Glutamine. ATP + L-Glutamate + Ammonia <=> ADP + Orthophosphate + L-Glutamine (R00253, EC 6.3.1.2). Catalysed by glutamine synthetase: RPE_2505.
* L-Glutamine => Ammonia + L-Glutamate. L-Glutamine + H2O <=> L-Glutamate + Ammonia (R00256, EC 3.5.1.2, 6.3.5.5). Catalysed by carbamoyl-phosphate synthase large subunit: RPE_3960; carbamoyl-phosphate synthase small subunit: RPE_0979; phosphoribosylformylglycinamidine synthase subunit PurQ / glutaminase: RPE_1610.
* L-Glutamine => Carbamoyl phosphate. 2 ATP + L-Glutamine + HCO3- + H2O <=> 2 ADP + Orthophosphate + L-Glutamate + Carbamoyl phosphate (R00575, EC 6.3.5.5). Catalysed by carbamoyl-phosphate synthase large subunit: RPE_3960; carbamoyl-phosphate synthase small subunit: RPE_0979.
* L-Glutamine => D-Glucosamine 6-phosphate. L-Glutamine + D-Fructose 6-phosphate <=> L-Glutamate + D-Glucosamine 6-phosphate (R00768, EC 2.6.1.16). Catalysed by glutamine---fructose-6-phosphate transaminase (isomerizing): RPE_2786.
* L-Glutamine => 5-Phosphoribosylamine. 5-Phosphoribosylamine + Diphosphate + L-Glutamate <=> L-Glutamine + 5-Phospho-alpha-D-ribose 1-diphosphate + H2O (R01072, EC 2.4.2.14). Catalysed by amidophosphoribosyltransferase: RPE_3340.
* (S)-1-Pyrroline-5-carboxylate <=> L-Glutamate. (S)-1-Pyrroline-5-carboxylate + NAD+ + 2 H2O <=> L-Glutamate + NADH + H+ (R00707, EC 1.2.1.88). Catalysed by RHH-type transcriptional regulator, proline utilization regulon repressor / proline dehydrogenase / delta 1-pyrroline-5-carboxylate dehydrogenase: RPE_4317.
* (S)-1-Pyrroline-5-carboxylate <=> L-Glutamate. (S)-1-Pyrroline-5-carboxylate + NADP+ + 2 H2O <=> L-Glutamate + NADPH + H+ (R00708, EC 1.2.1.88). Catalysed by RHH-type transcriptional regulator, proline utilization regulon repressor / proline dehydrogenase / delta 1-pyrroline-5-carboxylate dehydrogenase: RPE_4317.
* L-Alanine => Pyruvate. L-Alanine + Glyoxylate <=> Pyruvate + Glycine (R00369, EC 2.6.1.44). Catalysed by alanine-glyoxylate transaminase / serine-glyoxylate transaminase / serine-pyruvate transaminase: RPE_0897.
* L-Aspartate <=> Oxaloacetate. L-Aspartate + 2-Oxoglutarate <=> Oxaloacetate + L-Glutamate (R00355, EC 2.6.1.1). Catalysed by aspartate aminotransferase: RPE_4176.
* L-Aspartate => Oxaloacetate. L-Aspartate + H2O + Oxygen <=> Oxaloacetate + Ammonia + Hydrogen peroxide (R00357, EC 1.4.3.16). Catalysed by L-aspartate oxidase: RPE_4401.
* L-Aspartate <=> L-Asparagine. ATP + L-Aspartate + L-Glutamine + H2O <=> AMP + Diphosphate + L-Asparagine + L-Glutamate (R00578, EC 6.3.5.4). Catalysed by asparagine synthase (glutamine-hydrolysing): RPE_0582.
* L-Aspartate => N6-(1,2-Dicarboxyethyl)-AMP. GTP + IMP + L-Aspartate <=> GDP + Orthophosphate + N6-(1,2-Dicarboxyethyl)-AMP (R01135, EC 6.3.4.4). Catalysed by adenylosuccinate synthase: RPE_4141.
* N6-(1,2-Dicarboxyethyl)-AMP => Fumarate. N6-(1,2-Dicarboxyethyl)-AMP <=> Fumarate + AMP (R01083, EC 4.3.2.2). Catalysed by adenylosuccinate lyase: RPE_1640.
* L-Aspartate => N-Carbamoyl-L-aspartate. Carbamoyl phosphate + L-Aspartate <=> Orthophosphate + N-Carbamoyl-L-aspartate (R01397, EC 2.1.3.2). Catalysed by aspartate carbamoyltransferase catalytic subunit: RPE_3373.
* L-Aspartate => N-(L-Arginino)succinate. ATP + L-Citrulline + L-Aspartate <=> AMP + Diphosphate + N-(L-Arginino)succinate (R01954, EC 6.3.4.5). Catalysed by argininosuccinate synthase: RPE_0034.
* N-(L-Arginino)succinate => Fumarate. N-(L-Arginino)succinate <=> Fumarate + L-Arginine (R01086, EC 4.3.2.1). Catalysed by argininosuccinate lyase: RPE_4842.
